AGORA2 Streptococcus agalactiae MRI Z1 217: Glycerophospholipid metabolism
Organism: Streptococcus agalactiae MRI Z1 217
132 reactions and 41 genes.

- 14-methyl-hexa-decanoyl-ACP + Coenzyme A <-> acyl carrier protein + fa12coa,Anteiso-C17:0 CoA Anteisoheptadecanoyl-CoA in the cytosol. 14-methyl-hexa-decanoyl-ACP[acyl-carrier-protein] transferase (EC 2.3.1.180), encoded by SAG0165_RS17440 or WP_001044784.1. MetaNetX MNXR53361.
- 2-methylbutanoyl-CoA(4-) + acyl carrier protein <-> 2-methylbutanoyl-ACP,2-methylbutyryl-ACP + Coenzyme A in the cytosol. 2-methylbutanoyl-CoA[acyl-carrier-protein] transferase (EC 2.3.1.180), encoded by WP_001044784.1 or SAG0165_RS17440. MetaNetX MNXR53357.
- 12-methyl-tetra-decanoyl-ACP + Coenzyme A <-> acyl carrier protein + fa4coa,Anteiso-C15:0 CoA Anteisopentadecanoyl-CoA in the cytosol. 12-methyl-tetra-decanoyl-ACP[acyl-carrier-protein] transferase (EC 2.3.1.180), encoded by WP_001044784.1 or SAG0165_RS17440. MetaNetX MNXR53360.
- acyl carrier protein + isobutyryl-CoA(4-) <-> 2-methylpropionyl-ACP,isobutyryl-ACP + Coenzyme A in the cytosol. 2-methylpropionyl-CoA[acyl-carrier-protein] transferase (EC 2.3.1.180), encoded by WP_001044784.1 or SAG0165_RS17440. MetaNetX MNXR53359.
- 14-methyl-pentadecanoyl-ACP + Coenzyme A <-> acyl carrier protein + fa6coa,Iso-C16:0 CoA Isohexadecanoyl-CoA in the cytosol. 14-methyl-pentadecanoyl-ACP[acyl-carrier-protein] transferase (EC 2.3.1.180), encoded by SAG0165_RS17440 or WP_001044784.1. MetaNetX MNXR53365.
- 15-methyl-hexa-decanoyl-ACP + Coenzyme A <-> acyl carrier protein + fa11coa, Iso-C17:0 CoA Isoheptadecanoyl-CoA in the cytosol. 15-methyl-hexa-decanoyl-ACP[acyl-carrier-protein] transferase (EC 2.3.1.180), encoded by WP_001044784.1 or SAG0165_RS17440. MetaNetX MNXR53363.
- 13-methyl-tetra-decanoyl-ACP + Coenzyme A <-> acyl carrier protein + fa3coa,Iso-C15:0 CoA Isopentadecanoyl-CoA in the cytosol. 13-methyl-tetra-decanoyl-ACP[acyl-carrier-protein] transferase (EC 2.3.1.180), encoded by WP_001044784.1 or SAG0165_RS17440. MetaNetX MNXR53362.
- 12-methyl-tridecanoyl-ACP + Coenzyme A <-> acyl carrier protein + fa1coa,Iso-C14:0 CoA Isotetradecanoyl-CoA in the cytosol. 12-methyl-tridecanoyl-ACP[acyl-carrier-protein] transferase (EC 2.3.1.180), encoded by WP_001044784.1 or SAG0165_RS17440. MetaNetX MNXR53364.
- acyl carrier protein + Isovaleryl-CoA <-> 3-methylbutanoyl-ACP,isovaleryl-ACP + Coenzyme A in the cytosol. 3-methylbutanoyl-CoA[acyl-carrier-protein] transferase (EC 2.3.1.180), encoded by WP_001044784.1 or SAG0165_RS17440. MetaNetX MNXR53358.
- Coenzyme A + Palmitoyl-ACP (n-C16:0ACP) <-> acyl carrier protein + Palmitoyl-CoA (n-C16:0CoA) in the cytosol. hexadecanoyl-ACP[acyl-carrier-protein] transferase (EC 2.3.1.180), encoded by WP_001044784.1 or SAG0165_RS17440. MetaNetX MNXR78083.
- Coenzyme A + Octadecanoyl-ACP (n-C18:0ACP) <-> acyl carrier protein + Stearoyl-CoA (n-C18:0CoA) in the cytosol. stearyl-ACP[acyl-carrier-protein] transferase (EC 2.3.1.180), encoded by WP_001044784.1 or SAG0165_RS17440. MetaNetX MNXR53368.
- Coenzyme A + Myristoyl-ACP (n-C14:0ACP) <-> acyl carrier protein + Tetradecanoyl-CoA (n-C14:0CoA) in the cytosol. tetradecanoyl-ACP[acyl-carrier-protein] transferase (EC 2.3.1.180), encoded by SAG0165_RS17440 or WP_001044784.1. MetaNetX MNXR53366.
- 1-tetradecanoyl-sn-glycerol 3-phosphate + Tetradecanoyl-CoA (n-C14:0CoA) -> Coenzyme A + 1,2-ditetradecanoyl-sn-glycerol 3-phosphate in the cytosol. myristoyl-1-acylglycerol-3-phosphate O-acyltransferase (EC 2.3.1.51), encoded by SAG0165_RS21320. MetaNetX MNXR94333.
- CTP + proton + 1,2-ditetradecanoyl-sn-glycerol 3-phosphate -> CDP-1,2-ditetradecanoylglycerol + Diphosphate in the cytosol. CDP-diacylglycerol synthetase (n-C14:0) (EC 2.7.7.41), encoded by SAG0165_RS14920 or SAG0165_RS13290 or QOR44_RS09075. MetaNetX MNXR82152.
- CDP-1,2-ditetradecanoylglycerol + Glycerol 3-phosphate -> CMP + proton + Phosphatidylglycerophosphate (ditetradecanoyl, n-C14:0) in the cytosol. Phosphatidylglycerol synthase (n-C14:0) (EC 2.7.8.5), encoded by WP_000239225.1 or SAG0165_RS23565. MetaNetX MNXR69693.
- Water + Phosphatidylglycerophosphate (ditetradecanoyl, n-C14:0) -> Phosphatidylglycerol (ditetradecanoyl, n-C14:0) + hydrogenphosphate in the cytosol. phosphatidylglycerol phosphate phosphatase (n-C14:0) (EC 3.1.3.27), encoded by SAG0165_RS23225. MetaNetX MNXR94243.
- 2 Phosphatidylglycerol (ditetradecanoyl, n-C14:0) <-> cardiolipin (tetratetradecanoyl, n-C14:0) + Glycerol in the cytosol. myristoyl-cardiolipin synthase (EC 2.7.8.-), encoded by SAG0165_RS23735. MetaNetX MNXR94338.
- 2 Phosphatidylglycerol (dihexadecanoyl, n-C16:0) <-> cardiolipin (tetrahexadecanoyl, n-C16:0) + Glycerol in the cytosol. palmitoyl-cardiolipin synthase (EC 2.7.8.-), encoded by SAG0165_RS23735. MetaNetX MNXR80553.
- 2 Phosphatidylglycerol (dioctadecanoyl, n-C18:0) <-> cardiolipin (tetraoctadecanoyl, n-C18:0) + Glycerol in the cytosol. stearoyl-cardiolipin synthase (EC 2.7.8.-), encoded by SAG0165_RS23735. MetaNetX MNXR80555.
- 2 Phosphatidylglycerol (12-methyl-tetradecanoyl, anteiso-C15) <-> cardiolipin (12-methyl-tetradecanoyl, anteiso-C15) + Glycerol in the cytosol. anteisopentadecanoyl-cardiolipin synthase (EC 2.7.8.-), encoded by SAG0165_RS23735. MetaNetX MNXR80560.
- 2 Phosphatidylglycerol (14-methyl-hexadecanoyl, anteiso-C17) <-> cardiolipin (14-methyl-hexadecanoyl, anteiso-C17) + Glycerol in the cytosol. anteisoheptadecanoyl-cardiolipin synthase (EC 2.7.8.-), encoded by SAG0165_RS23735. MetaNetX MNXR80557.
- 2 Phosphatidylglycerol (12-methyltridecanoyl, iso-C14) <-> cardiolipin (12-methyl-tridecanoyl, iso-C14) + Glycerol in the cytosol. isotetradecanoyl-cardiolipin synthase (EC 2.7.8.-), encoded by SAG0165_RS23735. MetaNetX MNXR80558.
- 2 Phosphatidylglycerol (13-methyltetradecanoyl, iso-C15) <-> cardiolipin (13-methyl-tetradecanoyl, iso-C15) + Glycerol in the cytosol. isopentadecanoyl-cardiolipin synthase (EC 2.7.8.-), encoded by SAG0165_RS23735. MetaNetX MNXR80559.
- 2 Phosphatidylglycerol (14-methylpentadecanoyl, iso-C16) <-> cardiolipin (14-methyl-pentadecanoyl, iso-C16) + Glycerol in the cytosol. isohexadecanoyl-cardiolipin synthase (EC 2.7.8.-), encoded by SAG0165_RS23735. MetaNetX MNXR80561.
- 2 Phosphatidylglycerol (15-methyl-hexadecanoyl, iso-C17) <-> cardiolipin (15-methyl-hexadecanoyl, iso-C17) + Glycerol in the cytosol. isoheptadecanoyl-cardiolipin synthase (EC 2.7.8.-), encoded by SAG0165_RS23735. MetaNetX MNXR80556.
- Glycerol + Nicotinamide adenine dinucleotide -> glycerone + proton + Nicotinamide adenine dinucleotide - reduced in the cytosol. Glycerol dehydrogenase (EC 1.1.1.6), encoded by (SAG0165_RS16495 or QOR44_RS01865 or SAG0165_RS14440 or QOR44_RS09470) or (QOR44_RS01865 or SAG0165_RS16495 or QOR44_RS09470 or SAG0165_RS14440). MetaNetX MNXR69172.
- ATP + Glycerol -> ADP + Glycerol 3-phosphate + proton in the cytosol. Glycerol Kinase (EC 2.7.1.30), encoded by SAG0165_RS15265 or glpK. Rhea 21647; KEGG R00847; MetaNetX MNXR100348.
- Dodecanoyl-ACP (n-C12:0ACP) + Glycerol 3-phosphate -> 1-acyl-sn-glycerol 3-phosphate(2-) + acyl carrier protein in the cytosol. glycerol-3-phosphate acyltransferase (C12:0) (EC 2.3.1.15), encoded by WP_001021318.1 or (SAG0165_RS18705 and SAG0165_RS14195). MetaNetX MNXR55513.
- 1-acyl-sn-glycerol 3-phosphate(2-) + Dodecanoyl-ACP (n-C12:0ACP) -> acyl carrier protein + 1,2-didodecanoyl-sn-glycerol 3-phosphate in the cytosol. 1-tetradecanoyl-sn-glycerol 3-phosphate O-acyltransferase (n-C12:0) (EC 2.3.1.51), encoded by SAG0165_RS21320. MetaNetX MNXR68311.
- CTP + proton + 1,2-didodecanoyl-sn-glycerol 3-phosphate -> CDP-1,2-didodecanoylglycerol + Diphosphate in the cytosol. CDP-diacylglycerol synthetase (n-C12:0) (EC 2.7.7.41), encoded by QOR44_RS09075 or SAG0165_RS14920 or SAG0165_RS13290. MetaNetX MNXR68647.
- CDP-1,2-didodecanoylglycerol + Glycerol 3-phosphate -> CMP + proton + Phosphatidylglycerophosphate (didodecanoyl, n-C12:0) in the cytosol. Phosphatidylglycerol synthase (n-C12:0) (EC 2.7.8.5), encoded by WP_000239225.1 or SAG0165_RS23565. MetaNetX MNXR69692.
- Water + Phosphatidylglycerophosphate (didodecanoyl, n-C12:0) -> Phosphatidylglycerol (didodecanoyl, n-C12:0) + hydrogenphosphate in the cytosol. phosphatidylglycerol phosphate phosphatase (n-C14:0) (EC 3.1.3.27), encoded by SAG0165_RS23225. MetaNetX MNXR69680.
- Glycerol 3-phosphate + Myristoyl-ACP (n-C14:0ACP) -> 1-tetradecanoyl-sn-glycerol 3-phosphate + acyl carrier protein in the cytosol. glycerol-3-phosphate acyltransferase (C14:0) (EC 2.3.1.15), encoded by WP_001021318.1 or (SAG0165_RS18705 and SAG0165_RS14195). MetaNetX MNXR69065.
- 1-tetradecanoyl-sn-glycerol 3-phosphate + Myristoyl-ACP (n-C14:0ACP) -> acyl carrier protein + 1,2-ditetradecanoyl-sn-glycerol 3-phosphate in the cytosol. 1-tetradecanoyl-sn-glycerol 3-phosphate O-acyltransferase (n-C14:0) (EC 2.3.1.51), encoded by SAG0165_RS21320. MetaNetX MNXR81582.
- Glycerol 3-phosphate + cis-tetradec-7-enoyl-[acyl-carrier protein] (n-C14:1) -> 1-tetradec-7-enoyl-sn-glycerol 3-phosphate + acyl carrier protein in the cytosol. glycerol-3-phosphate acyltransferase (C14:1) (EC 2.3.1.15), encoded by WP_001021318.1 or (SAG0165_RS14195 and SAG0165_RS18705). MetaNetX MNXR69066.
- 1-tetradec-7-enoyl-sn-glycerol 3-phosphate + cis-tetradec-7-enoyl-[acyl-carrier protein] (n-C14:1) -> acyl carrier protein + 1,2-ditetradec-7-enoyl-sn-glycerol 3-phosphate in the cytosol. 1-tetradec-7-enoyl-sn-glycerol 3-phosphate O-acyltransferase (n-C14:1) (EC 2.3.1.51), encoded by SAG0165_RS21320. MetaNetX MNXR68313.
- CTP + proton + 1,2-ditetradec-7-enoyl-sn-glycerol 3-phosphate -> CDP-1,2-ditetradec-7-enoylglycerol + Diphosphate in the cytosol. CDP-diacylglycerol synthetase (n-C14:1) (EC 2.7.7.41), encoded by SAG0165_RS14920 or SAG0165_RS13290 or QOR44_RS09075. MetaNetX MNXR68649.
- CDP-1,2-ditetradec-7-enoylglycerol + Glycerol 3-phosphate -> CMP + proton + Phosphatidylglycerophosphate (ditetradec-7-enoyl, n-C14:1) in the cytosol. Phosphatidylglycerol synthase (n-C14:1) (EC 2.7.8.5), encoded by WP_000239225.1 or SAG0165_RS23565. MetaNetX MNXR69694.
- Water + Phosphatidylglycerophosphate (ditetradec-7-enoyl, n-C14:1) -> Phosphatidylglycerol (ditetradec-7-enoyl, n-C14:1) + hydrogenphosphate in the cytosol. phosphatidylglycerol phosphate phosphatase (n-C14:1) (EC 3.1.3.27), encoded by SAG0165_RS23225. MetaNetX MNXR94244.
- Glycerol 3-phosphate + Palmitoyl-ACP (n-C16:0ACP) -> 1-hexadecanoyl-sn-glycerol 3-phosphate + acyl carrier protein in the cytosol. glycerol-3-phosphate acyltransferase (C16:0) (EC 2.3.1.15), encoded by WP_001021318.1 or (SAG0165_RS14195 and SAG0165_RS18705). MetaNetX MNXR69067.
- 1-hexadecanoyl-sn-glycerol 3-phosphate + Palmitoyl-CoA (n-C16:0CoA) -> Coenzyme A + 1,2-dihexadecanoyl-sn-glycerol 3-phosphate in the cytosol. palmitoyl-1-acylglycerol-3-phosphate O-acyltransferase (EC 2.3.1.51), encoded by SAG0165_RS21320. MetaNetX MNXR94332.
- CTP + proton + 1,2-dihexadecanoyl-sn-glycerol 3-phosphate -> CDP-1,2-dihexadecanoylglycerol + Diphosphate in the cytosol. CDP-diacylglycerol synthetase (n-C16:0) (EC 2.7.7.41), encoded by SAG0165_RS14920 or SAG0165_RS13290 or QOR44_RS09075. MetaNetX MNXR82153.
- CDP-1,2-dihexadecanoylglycerol + Glycerol 3-phosphate -> CMP + proton + Phosphatidylglycerophosphate (dihexadecanoyl, n-C16:0) in the cytosol. Phosphatidylglycerol synthase (n-C16:0) (EC 2.7.8.5), encoded by SAG0165_RS23565 or WP_000239225.1. MetaNetX MNXR69695.
- Water + Phosphatidylglycerophosphate (dihexadecanoyl, n-C16:0) -> Phosphatidylglycerol (dihexadecanoyl, n-C16:0) + hydrogenphosphate in the cytosol. phosphatidylglycerol phosphate phosphatase (n-C16:0) (EC 3.1.3.27), encoded by SAG0165_RS23225. MetaNetX MNXR69683.
- 1-hexadecanoyl-sn-glycerol 3-phosphate + Palmitoyl-ACP (n-C16:0ACP) -> acyl carrier protein + 1,2-dihexadecanoyl-sn-glycerol 3-phosphate in the cytosol. 1-hexadecanoyl-sn-glycerol 3-phosphate O-acyltransferase (n-C16:0) (EC 2.3.1.51), encoded by SAG0165_RS21320. MetaNetX MNXR81583.
- Glycerol 3-phosphate + cis-hexadec-9-enoyl-[acyl-carrier protein] (n-C16:1) -> 1-hexadec-9-enoyl-sn-glycerol 3-phosphate + acyl carrier protein in the cytosol. glycerol-3-phosphate acyltransferase (C16:1) (EC 2.3.1.15), encoded by WP_001021318.1 or (SAG0165_RS18705 and SAG0165_RS14195). MetaNetX MNXR82925.
- 1-hexadec-9-enoyl-sn-glycerol 3-phosphate + cis-hexadec-9-enoyl-[acyl-carrier protein] (n-C16:1) -> acyl carrier protein + 1,2-dihexadec-9-enoyl-sn-glycerol 3-phosphate in the cytosol. 1-hexadec-7-enoyl-sn-glycerol 3-phosphate O-acyltransferase (n-C16:1) (EC 2.3.1.51), encoded by SAG0165_RS21320. MetaNetX MNXR81585.
- CTP + proton + 1,2-dihexadec-9-enoyl-sn-glycerol 3-phosphate -> CDP-1,2-dihexadec-9-enoylglycerol + Diphosphate in the cytosol. CDP-diacylglycerol synthetase (n-C16:1) (EC 2.7.7.41), encoded by QOR44_RS09075 or SAG0165_RS13290 or SAG0165_RS14920. MetaNetX MNXR68652.
- CDP-1,2-dihexadec-9-enoylglycerol + Glycerol 3-phosphate -> CMP + proton + Phosphatidylglycerophosphate (dihexadec-9-enoyl, n-C16:1) in the cytosol. Phosphatidylglycerol synthase (n-C16:1) (EC 2.7.8.5), encoded by WP_000239225.1 or SAG0165_RS23565. MetaNetX MNXR69697.
- Water + Phosphatidylglycerophosphate (dihexadec-9-enoyl, n-C16:1) -> Phosphatidylglycerol (dihexadec-9-enoyl, n-C16:1) + hydrogenphosphate in the cytosol. phosphatidylglycerol phosphate phosphatase (n-C16:1) (EC 3.1.3.27), encoded by SAG0165_RS23225. MetaNetX MNXR69685.
- Glycerol 3-phosphate + Octadecanoyl-ACP (n-C18:0ACP) -> 1-octadecanoyl-sn-glycerol 3-phosphate + acyl carrier protein in the cytosol. glycerol-3-phosphate acyltransferase (C18:0) (EC 2.3.1.15), encoded by WP_001021318.1 or (SAG0165_RS18705 and SAG0165_RS14195). MetaNetX MNXR82926.
- 1-octadecanoyl-sn-glycerol 3-phosphate + Stearoyl-CoA (n-C18:0CoA) -> Coenzyme A + 1,2-dioctadecanoyl-sn-glycerol 3-phosphate in the cytosol. stearoyl-1-acylglycerol-3-phosphate O-acyltransferase (EC 2.3.1.51), encoded by SAG0165_RS21320. MetaNetX MNXR94334.
- CTP + proton + 1,2-dioctadecanoyl-sn-glycerol 3-phosphate -> CDP-1,2-dioctadecanoylglycerol + Diphosphate in the cytosol. CDP-diacylglycerol synthetase (n-C18:0) (EC 2.7.7.41), encoded by QOR44_RS09075 or SAG0165_RS13290 or SAG0165_RS14920. MetaNetX MNXR82154.
- CDP-1,2-dioctadecanoylglycerol + Glycerol 3-phosphate -> CMP + proton + Phosphatidylglycerophosphate (dioctadecanoyl, n-C18:0) in the cytosol. Phosphatidylglycerol synthase (n-C18:0) (EC 2.7.8.5), encoded by SAG0165_RS23565 or WP_000239225.1. MetaNetX MNXR69698.
- Water + Phosphatidylglycerophosphate (dioctadecanoyl, n-C18:0) -> Phosphatidylglycerol (dioctadecanoyl, n-C18:0) + hydrogenphosphate in the cytosol. phosphatidylglycerol phosphate phosphatase (n-C18:0) (EC 3.1.3.27), encoded by SAG0165_RS23225. MetaNetX MNXR69686.
- CDP-1,2-dioctadecanoylglycerol + L-serine -> CMP + proton + phosphatidylserine (dioctadecanoyl, n-C18:0) in the cytosol. Phosphatidylserine syntase (n-C18:0) (EC 2.7.8.8), no gene assigned. MetaNetX MNXR69817.
- proton + phosphatidylserine (dioctadecanoyl, n-C18:0) -> Carbon dioxide + phosphatidylethanolamine (dioctadecanoyl, n-C18:0) in the cytosol. Phosphatidylserine decarboxylase (n-C18:0) (EC 4.1.1.65), no gene assigned. MetaNetX MNXR69806.
- Water + 1,2-dioctadecanoyl-sn-glycerol 3-phosphate -> 1,2-Diacyl-sn-glycerol (dioctadecanoyl, n-C18:0) + hydrogenphosphate in the cytosol. Phosphatidate phosphatase (n-C18:0) (EC 3.1.3.4), no gene assigned. MetaNetX MNXR94236.
- 1,2-Diacyl-sn-glycerol (dioctadecanoyl, n-C18:0) + ATP -> ADP + proton + 1,2-dioctadecanoyl-sn-glycerol 3-phosphate in the cytosol. diacylglycerol kinase (n-C18:0) (EC 2.7.1.107), encoded by WP_000833755.1 or SAG0165_RS16585 or WP_000744285.1. MetaNetX MNXR94183.
- 1-octadecanoyl-sn-glycerol 3-phosphate + Octadecanoyl-ACP (n-C18:0ACP) -> acyl carrier protein + 1,2-dioctadecanoyl-sn-glycerol 3-phosphate in the cytosol. 1-octadecanoyl-sn-glycerol 3-phosphate O-acyltransferase (n-C18:0) (EC 2.3.1.51), encoded by SAG0165_RS21320. MetaNetX MNXR81586.
- Glycerol 3-phosphate + cis-octadec-11-enoyl-[acyl-carrier protein] (n-C18:1) -> 1-octadec-11-enoyl-sn-glycerol 3-phosphate + acyl carrier protein in the cytosol. glycerol-3-phosphate acyltransferase (C18:1) (EC 2.3.1.15), encoded by WP_001021318.1 or (SAG0165_RS18705 and SAG0165_RS14195). MetaNetX MNXR82928.
- 1-octadec-11-enoyl-sn-glycerol 3-phosphate + cis-octadec-11-enoyl-[acyl-carrier protein] (n-C18:1) -> acyl carrier protein + 1,2-dioctadec-11-enoyl-sn-glycerol 3-phosphate in the cytosol. 1-octadec-7-enoyl-sn-glycerol 3-phosphate O-acyltransferase (n-C18:1) (EC 2.3.1.51), encoded by SAG0165_RS21320. MetaNetX MNXR81588.
- CTP + proton + 1,2-dioctadec-11-enoyl-sn-glycerol 3-phosphate -> CDP-1,2-dioctadec-11-enoylglycerol + Diphosphate in the cytosol. CDP-diacylglycerol synthetase (n-C18:1) (EC 2.7.7.41), encoded by QOR44_RS09075 or SAG0165_RS13290 or SAG0165_RS14920. MetaNetX MNXR68654.
- CDP-1,2-dioctadec-11-enoylglycerol + Glycerol 3-phosphate -> CMP + proton + Phosphatidylglycerophosphate (dioctadec-11-enoyl, n-C18:1) in the cytosol. Phosphatidylglycerol synthase (n-C18:1) (EC 2.7.8.5), encoded by SAG0165_RS23565 or WP_000239225.1. MetaNetX MNXR69699.
- Water + Phosphatidylglycerophosphate (dioctadec-11-enoyl, n-C18:1) -> Phosphatidylglycerol (dioctadec-11-enoyl, n-C18:1) + hydrogenphosphate in the cytosol. phosphatidylglycerol phosphate phosphatase (n-C18:1) (EC 3.1.3.27), encoded by SAG0165_RS23225. MetaNetX MNXR69687.
- fa4coa,Anteiso-C15:0 CoA Anteisopentadecanoyl-CoA + Glycerol 3-phosphate + proton -> 1-anteisopentadecanoyl-sn-glycerol 3-phosphate (12-methyl-tetradecanoyl, anteiso-C15) + Coenzyme A in the cytosol. anteisopentadecanoyl-glycerol-3-phosphate O-acyltransferase (EC 2.3.1.15), encoded by WP_001021318.1 or (SAG0165_RS18705 and SAG0165_RS14195). MetaNetX MNXR28666.
- 1-anteisopentadecanoyl-sn-glycerol 3-phosphate (12-methyl-tetradecanoyl, anteiso-C15) + fa4coa,Anteiso-C15:0 CoA Anteisopentadecanoyl-CoA -> Coenzyme A + proton + 1,2-dianteisopentadecanoyl-sn-glycerol 3-phosphate (12-methyl-tetradecanoyl, anteiso-C15) in the cytosol. anteisopentadecanoyl-1-acylglycerol-3-phosphate O-acyltransferase (EC 2.3.1.51), encoded by SAG0165_RS21320. MetaNetX MNXR28675.
- CTP + proton + 1,2-dianteisopentadecanoyl-sn-glycerol 3-phosphate (12-methyl-tetradecanoyl, anteiso-C15) -> CDP-1,2-dianteisopentadecanoylglycerol (12-methyl-tetradecanoyl, anteiso-C15) + Diphosphate in the cytosol. anteisopentadecanoyl-phosphatidate cytidylyltransferase (EC 2.7.7.41), encoded by QOR44_RS09075 or SAG0165_RS14920 or SAG0165_RS13290. MetaNetX MNXR80505.
- CDP-1,2-dianteisopentadecanoylglycerol (12-methyl-tetradecanoyl, anteiso-C15) + Glycerol 3-phosphate -> CMP + proton + Phosphatidylglycerophosphate (12-methyl-tetradecanoyl, anteiso-C15) in the cytosol. anteisopentadecanoyl-CDPdiacylglycerolsn-glycerol-3-phosphate 3-phosphatidyltransferase (EC 2.7.8.5), encoded by SAG0165_RS23565 or WP_000239225.1. MetaNetX MNXR28720.
- Water + Phosphatidylglycerophosphate (12-methyl-tetradecanoyl, anteiso-C15) -> Phosphatidylglycerol (12-methyl-tetradecanoyl, anteiso-C15) + hydrogenphosphate in the cytosol. anteisopentadecanoyl-Phosphatidylglycerophosphate phosphohydrolase (EC 3.1.3.27), encoded by SAG0165_RS23225. MetaNetX MNXR28726.
- fa12coa,Anteiso-C17:0 CoA Anteisoheptadecanoyl-CoA + Glycerol 3-phosphate -> 1-anteisoheptadecanoyl-sn-glycerol 3-phosphate (14-methyl-hexadecanoyl, anteiso-C17) + Coenzyme A in the cytosol. anteisoheptadecanoyl-glycerol-3-phosphate O-acyltransferase (EC 2.3.1.15), encoded by WP_001021318.1 or (SAG0165_RS14195 and SAG0165_RS18705). MetaNetX MNXR28663.
- 1-anteisoheptadecanoyl-sn-glycerol 3-phosphate (14-methyl-hexadecanoyl, anteiso-C17) + fa12coa,Anteiso-C17:0 CoA Anteisoheptadecanoyl-CoA -> Coenzyme A + 1,2-dianteisoheptadecanoyl-sn-glycerol 3-phosphate (14-methyl-hexadecanoyl, anteiso-C17) in the cytosol. anteisoheptadecanoyl-1-acylglycerol-3-phosphate O-acyltransferase (EC 2.3.1.51), encoded by SAG0165_RS21320. MetaNetX MNXR28671.
- CTP + proton + 1,2-dianteisoheptadecanoyl-sn-glycerol 3-phosphate (14-methyl-hexadecanoyl, anteiso-C17) -> CDP-1,2-dianteisoheptadecanoylglycerol (14-methyl-hexadecanoyl, anteiso-C17) + Diphosphate in the cytosol. anteisoheptadecanoyl-phosphatidate cytidylyltransferase (EC 2.7.7.41), encoded by QOR44_RS09075 or SAG0165_RS13290 or SAG0165_RS14920. MetaNetX MNXR80502.
- CDP-1,2-dianteisoheptadecanoylglycerol (14-methyl-hexadecanoyl, anteiso-C17) + Glycerol 3-phosphate -> CMP + proton + Phosphatidylglycerophosphate (14-methyl-hexadecanoyl, anteiso-C17) in the cytosol. anteisoheptadecanoyl-CDPdiacylglycerolsn-glycerol-3-phosphate 3-phosphatidyltransferase (EC 2.7.8.5), encoded by WP_000239225.1 or SAG0165_RS23565. MetaNetX MNXR28717.
- Water + Phosphatidylglycerophosphate (14-methyl-hexadecanoyl, anteiso-C17) -> Phosphatidylglycerol (14-methyl-hexadecanoyl, anteiso-C17) + hydrogenphosphate in the cytosol. anteisoheptadecanoyl-Phosphatidylglycerophosphate phosphohydrolase (EC 3.1.3.27), encoded by SAG0165_RS23225. MetaNetX MNXR28723.
- CDP-1,2-dianteisoheptadecanoylglycerol (14-methyl-hexadecanoyl, anteiso-C17) + L-serine -> CMP + proton + Phosphatidylserine (14-methyl-hexadecanoyl, anteiso-C17) in the cytosol. anteisoheptadecanoyl-CDPdiacylglycerol-serine O-phosphatidyltransferase (EC 2.7.8.8), no gene assigned. MetaNetX MNXR28684.
- proton + Phosphatidylserine (14-methyl-hexadecanoyl, anteiso-C17) -> Carbon dioxide + Phosphatidylethanolamine (14-methyl-hexadecanoyl, anteiso-C17) in the cytosol. anteisoheptadecanoyl-phosphatidylserine decarboxylase (EC 4.1.1.65), no gene assigned. MetaNetX MNXR28690.
- Water + 1,2-dianteisoheptadecanoyl-sn-glycerol 3-phosphate (14-methyl-hexadecanoyl, anteiso-C17) -> 1,2-Dianteisoheptadecanoyl-sn-glycerol + hydrogenphosphate in the cytosol. anteisoheptadecanoyl-phosphatidic acid phosphatase (EC 3.1.3.4), no gene assigned. MetaNetX MNXR28696.
- 1,2-Dianteisoheptadecanoyl-sn-glycerol + UDPglucose <-> proton + Monoglucosyl-1,2 dianteisoheptadecanoylglycerol + UDP in the cytosol. anteisoheptadecanoyl-UDP-glucosyltransferase (monoglucosyl), no gene assigned. MetaNetX MNXR80529.
- Monoglucosyl-1,2 dianteisoheptadecanoylglycerol + UDPglucose <-> Diglucosyl-1,2 dianteisoheptadecanoylglycerol + proton + UDP in the cytosol. anteisoheptadecanoyl-UDP-glucosyltransferase (diglucosyl), no gene assigned. MetaNetX MNXR80520.
- 1,2-Dianteisoheptadecanoyl-sn-glycerol + ATP -> ADP + proton + 1,2-dianteisoheptadecanoyl-sn-glycerol 3-phosphate (14-methyl-hexadecanoyl, anteiso-C17) in the cytosol. anteisoheptadecanoyl-Diacylglycerol kinase (EC 2.7.1.107), encoded by WP_000833755.1 or WP_000744285.1 or SAG0165_RS16585. MetaNetX MNXR28711.
- Glycerol 3-phosphate + proton + fa1coa,Iso-C14:0 CoA Isotetradecanoyl-CoA -> 1-isotetradecanoyl-sn-glycerol 3-phosphate (12-methyl-tridecanoyl, iso-C14) + Coenzyme A in the cytosol. isotetradecanoyl-glycerol-3-phosphate O-acyltransferase (EC 2.3.1.15), encoded by WP_001021318.1 or (SAG0165_RS14195 and SAG0165_RS18705). MetaNetX MNXR28664.
- 1-isotetradecanoyl-sn-glycerol 3-phosphate (12-methyl-tridecanoyl, iso-C14) + fa1coa,Iso-C14:0 CoA Isotetradecanoyl-CoA -> Coenzyme A + proton + 1,2-diisotetradecanoyl-sn-glycerol 3-phosphate (12-methyl-tridecanoyl, iso-C14) in the cytosol. isotetradecanoyl-1-acylglycerol-3-phosphate O-acyltransferase (EC 2.3.1.51), encoded by SAG0165_RS21320. MetaNetX MNXR28673.
- CTP + proton + 1,2-diisotetradecanoyl-sn-glycerol 3-phosphate (12-methyl-tridecanoyl, iso-C14) -> CDP-1,2-diisotetradecanoylglycerol (12-methyl-tridecanoyl, iso-C14) + Diphosphate in the cytosol. isotetradecanoyl-phosphatidate cytidylyltransferase (EC 2.7.7.41), encoded by SAG0165_RS13290 or SAG0165_RS14920 or QOR44_RS09075. MetaNetX MNXR80503.
- CDP-1,2-diisotetradecanoylglycerol (12-methyl-tridecanoyl, iso-C14) + Glycerol 3-phosphate -> CMP + proton + Phosphatidylglycerophosphate (12-methyltridecanoyl, iso-C14) in the cytosol. isotetradecanoyl-CDPdiacylglycerolsn-glycerol-3-phosphate 3-phosphatidyltransferase (EC 2.7.8.5), encoded by SAG0165_RS23565 or WP_000239225.1. MetaNetX MNXR28718.
- Water + Phosphatidylglycerophosphate (12-methyltridecanoyl, iso-C14) -> Phosphatidylglycerol (12-methyltridecanoyl, iso-C14) + hydrogenphosphate in the cytosol. isotetradecanoyl-Phosphatidylglycerophosphate phosphohydrolase (EC 3.1.3.27), encoded by SAG0165_RS23225. MetaNetX MNXR28724.
- Glycerol 3-phosphate + proton + fa3coa,Iso-C15:0 CoA Isopentadecanoyl-CoA -> 1-isopentadecanoyl-sn-glycerol 3-phosphate (13-methyl-tetradecanoyl, iso-C15) + Coenzyme A in the cytosol. isopentadecanoyl-glycerol-3-phosphate O-acyltransferase (EC 2.3.1.15), encoded by WP_001021318.1 or (SAG0165_RS18705 and SAG0165_RS14195). MetaNetX MNXR28665.
- 1-isopentadecanoyl-sn-glycerol 3-phosphate (13-methyl-tetradecanoyl, iso-C15) + fa3coa,Iso-C15:0 CoA Isopentadecanoyl-CoA -> Coenzyme A + proton + 1,2-diisopentadecanoyl-sn-glycerol 3-phosphate (13-methyl-tetradecanoyl, iso-C15) in the cytosol. isopentadecanoyl-1-acylglycerol-3-phosphate O-acyltransferase (EC 2.3.1.51), encoded by SAG0165_RS21320. MetaNetX MNXR28674.
- CTP + proton + 1,2-diisopentadecanoyl-sn-glycerol 3-phosphate (13-methyl-tetradecanoyl, iso-C15) -> CDP-1,2-diisopentadecanoylglycerol (13-methyl-tetradecanoyl, iso-C15) + Diphosphate in the cytosol. isopentadecanoyl-phosphatidate cytidylyltransferase (EC 2.7.7.41), encoded by QOR44_RS09075 or SAG0165_RS13290 or SAG0165_RS14920. MetaNetX MNXR80504.
- CDP-1,2-diisopentadecanoylglycerol (13-methyl-tetradecanoyl, iso-C15) + Glycerol 3-phosphate -> CMP + proton + Phosphatidylglycerophosphate (13-methyltetradecanoyl, iso-C15) in the cytosol. isopentadecanoyl-CDPdiacylglycerolsn-glycerol-3-phosphate 3-phosphatidyltransferase (EC 2.7.8.5), encoded by WP_000239225.1 or SAG0165_RS23565. MetaNetX MNXR28719.
- Water + Phosphatidylglycerophosphate (13-methyltetradecanoyl, iso-C15) -> Phosphatidylglycerol (13-methyltetradecanoyl, iso-C15) + hydrogenphosphate in the cytosol. isopentadecanoyl-Phosphatidylglycerophosphate phosphohydrolase (EC 3.1.3.27), encoded by SAG0165_RS23225. MetaNetX MNXR28725.
- Glycerol 3-phosphate + proton + fa6coa,Iso-C16:0 CoA Isohexadecanoyl-CoA -> 1-isohexadecanoyl-sn-glycerol 3-phosphate (14-methyl-pentadecanoyl, iso-C16) + Coenzyme A in the cytosol. isohexadecanoyl-glycerol-3-phosphate O-acyltransferase (EC 2.3.1.15), encoded by WP_001021318.1 or (SAG0165_RS14195 and SAG0165_RS18705). MetaNetX MNXR28667.
- 1-isohexadecanoyl-sn-glycerol 3-phosphate (14-methyl-pentadecanoyl, iso-C16) + fa6coa,Iso-C16:0 CoA Isohexadecanoyl-CoA -> Coenzyme A + proton + 1,2-diisohexadecanoyl-sn-glycerol 3-phosphate (14-methyl-pentadecanoyl, iso-C16) in the cytosol. isohexadecanoyl-1-acylglycerol-3-phosphate O-acyltransferase (EC 2.3.1.51), encoded by SAG0165_RS21320. MetaNetX MNXR28676.
- CTP + proton + 1,2-diisohexadecanoyl-sn-glycerol 3-phosphate (14-methyl-pentadecanoyl, iso-C16) -> CDP-1,2-diisohexadecanoylglycerol (14-methyl-pentadecanoyl, iso-C16) + Diphosphate in the cytosol. isohexadecanoyl-phosphatidate cytidylyltransferase (EC 2.7.7.41), encoded by SAG0165_RS14920 or SAG0165_RS13290 or QOR44_RS09075. MetaNetX MNXR80506.
- CDP-1,2-diisohexadecanoylglycerol (14-methyl-pentadecanoyl, iso-C16) + Glycerol 3-phosphate -> CMP + proton + Phosphatidylglycerophosphate (14-methylpentadecanoyl, iso-C16) in the cytosol. isohexadecanoyl-CDPdiacylglycerolsn-glycerol-3-phosphate 3-phosphatidyltransferase (EC 2.7.8.5), encoded by SAG0165_RS23565 or WP_000239225.1. MetaNetX MNXR28721.
- Water + Phosphatidylglycerophosphate (14-methylpentadecanoyl, iso-C16) -> Phosphatidylglycerol (14-methylpentadecanoyl, iso-C16) + hydrogenphosphate in the cytosol. isohexadecanoyl-Phosphatidylglycerophosphate phosphohydrolase (EC 3.1.3.27), encoded by SAG0165_RS23225. MetaNetX MNXR28727.
- Glycerol 3-phosphate + fa11coa, Iso-C17:0 CoA Isoheptadecanoyl-CoA -> 1-isoheptadecanoyl-sn-glycerol 3-phosphate (15-methyl-hexadecanoyl, iso-C17) + Coenzyme A in the cytosol. isoheptadecanoyl-glycerol-3-phosphate O-acyltransferase (EC 2.3.1.15), encoded by WP_001021318.1 or (SAG0165_RS14195 and SAG0165_RS18705). MetaNetX MNXR28662.
- 1-isoheptadecanoyl-sn-glycerol 3-phosphate (15-methyl-hexadecanoyl, iso-C17) + fa11coa, Iso-C17:0 CoA Isoheptadecanoyl-CoA -> Coenzyme A + 1,2-diisoheptadecanoyl-sn-glycerol 3-phosphate (15-methyl-hexadecanoyl, iso-C17) in the cytosol. isoheptadecanoyl-1-acylglycerol-3-phosphate O-acyltransferase (EC 2.3.1.51), encoded by SAG0165_RS21320. MetaNetX MNXR28672.
- CTP + proton + 1,2-diisoheptadecanoyl-sn-glycerol 3-phosphate (15-methyl-hexadecanoyl, iso-C17) -> CDP-1,2-diisoheptadecanoylglycerol (15-methyl-hexadecanoyl, iso-C17) + Diphosphate in the cytosol. isoheptadecanoyl-phosphatidate cytidylyltransferase (EC 2.7.7.41), encoded by SAG0165_RS13290 or SAG0165_RS14920 or QOR44_RS09075. MetaNetX MNXR80501.
- CDP-1,2-diisoheptadecanoylglycerol (15-methyl-hexadecanoyl, iso-C17) + Glycerol 3-phosphate -> CMP + proton + Phosphatidylglycerophosphate (15-methyl-hexadecanoyl, iso-C17) in the cytosol. isoheptadecanoyl-CDPdiacylglycerolsn-glycerol-3-phosphate 3-phosphatidyltransferase (EC 2.7.8.5), encoded by WP_000239225.1 or SAG0165_RS23565. MetaNetX MNXR28716.
- Water + Phosphatidylglycerophosphate (15-methyl-hexadecanoyl, iso-C17) -> Phosphatidylglycerol (15-methyl-hexadecanoyl, iso-C17) + hydrogenphosphate in the cytosol. isoheptadecanoyl-Phosphatidylglycerophosphate phosphohydrolase (EC 3.1.3.27), encoded by SAG0165_RS23225. MetaNetX MNXR28722.
- CDP-1,2-diisoheptadecanoylglycerol (15-methyl-hexadecanoyl, iso-C17) + L-serine -> CMP + proton + Phosphatidylserine (15-methyl-hexadecanoyl, iso-C17) in the cytosol. isoheptadecanoyl-CDPdiacylglycerol-serine O-phosphatidyltransferase (EC 2.7.8.8), no gene assigned. MetaNetX MNXR28683.
- proton + Phosphatidylserine (15-methyl-hexadecanoyl, iso-C17) -> Carbon dioxide + Phosphatidylethanolamine (15-methyl-hexadecanoyl, iso-C17) in the cytosol. isoheptadecanoyl-phosphatidylserine decarboxylase (EC 4.1.1.65), no gene assigned. MetaNetX MNXR28689.
- Water + 1,2-diisoheptadecanoyl-sn-glycerol 3-phosphate (15-methyl-hexadecanoyl, iso-C17) -> 1,2-Diisoheptadecanoyl-sn-glycerol + hydrogenphosphate in the cytosol. isoheptadecanoyl-phosphatidic acid phosphatase (EC 3.1.3.4), no gene assigned. MetaNetX MNXR28695.
- 1,2-Diisoheptadecanoyl-sn-glycerol + ATP -> ADP + proton + 1,2-diisoheptadecanoyl-sn-glycerol 3-phosphate (15-methyl-hexadecanoyl, iso-C17) in the cytosol. isoheptadecanoyl-Diacylglycerol kinase (EC 2.7.1.107), encoded by WP_000833755.1 or SAG0165_RS16585 or WP_000744285.1. MetaNetX MNXR28710.
- CTP + Glycerol 3-phosphate + proton -> CDPglycerol + Diphosphate in the cytosol. glycerol-3-phosphate cytidylyltransferase (EC 2.7.7.39), no gene assigned. MetaNetX MNXR99874.
- Glycerol 3-phosphate + Nicotinamide adenine dinucleotide <-> Dihydroxyacetone phosphate + proton + Nicotinamide adenine dinucleotide - reduced in the cytosol. Glycerol-3-Phosphate Dehydrogenase (NAD) (EC 1.1.1.94), encoded by SAG0165_RS20610 or SAG0165_RS20610. MetaNetX MNXR2438.
- Dihydroxyacetone phosphate + Water -> glycerone + hydrogenphosphate in the cytosol. Alkaline Phosphatase (EC 3.1.3.1), encoded by WP_000721263.1. MetaNetX MNXR662.
- Glycerol 3-phosphate + Nicotinamide adenine dinucleotide phosphate -> Dihydroxyacetone phosphate + proton + Nicotinamide adenine dinucleotide phosphate - reduced in the cytosol. glycerol-3-phosphate dehydrogenase (NADP) (EC 1.1.1.94), encoded by SAG0165_RS20610 or SAG0165_RS20610. Rhea 11099; KEGG R00844; MetaNetX MNXR99877.
- Glycerol 3-phosphate + O2 -> Dihydroxyacetone phosphate + Hydrogen peroxide in the cytosol. glycerol 3 phosphate oxidase (EC 1.1.3.21), encoded by WP_000396087.1 or SAG0165_RS15260. MetaNetX MNXR14674.
- Acetyl-CoA + Water + 2,3,4,5-Tetrahydrodipicolinate <-> N Acetyl L 2 amino 6 oxopimelate + Coenzyme A in the cytosol. apolipoprotein N acyl transferase (EC 2.3.1.-), encoded by 1154880.3.1153.peg. MetaNetX MNXR7835.
- CTP + D-Fructose 6-phosphate <-> CDP + D-Fructose 1,6-bisphosphate + proton in the cytosol. CTP:D-fructose-6-phosphate 1-phosphotransferase, encoded by SAG0165_RS22400.
- 1,2-Diacyl-sn-glycerol (didodecanoyl, n-C12:0) + ATP -> ADP + proton + 1,2-didodecanoyl-sn-glycerol 3-phosphate in the cytosol. diacylglycerol kinase (n-C12:0) (EC 2.7.1.107), encoded by WP_000833755.1 or WP_000744285.1 or SAG0165_RS16585. MetaNetX MNXR94179.
- 1,2-Diacyl-sn-glycerol (ditetradecanoyl, n-C14:0) + ATP -> ADP + proton + 1,2-ditetradecanoyl-sn-glycerol 3-phosphate in the cytosol. diacylglycerol kinase (n-C14:0) (EC 2.7.1.107), encoded by WP_000744285.1 or SAG0165_RS16585 or WP_000833755.1. MetaNetX MNXR94180.
- 1,2-Diacyl-sn-glycerol (ditetradec-7-enoyl, n-C14:1) + ATP -> ADP + proton + 1,2-ditetradec-7-enoyl-sn-glycerol 3-phosphate in the cytosol. diacylglycerol kinase (n-C14:1) (EC 2.7.1.107), encoded by SAG0165_RS16585 or WP_000744285.1 or WP_000833755.1. MetaNetX MNXR94181.
- 1,2-Diacyl-sn-glycerol (dihexadecanoyl, n-C16:0) + ATP -> ADP + proton + 1,2-dihexadecanoyl-sn-glycerol 3-phosphate in the cytosol. diacylglycerol kinase (n-C16:0) (EC 2.7.1.107), encoded by WP_000833755.1 or WP_000744285.1 or SAG0165_RS16585. MetaNetX MNXR82117.
- 1,2-Diacyl-sn-glycerol (dihexadec-9-enoyl, n-C16:1) + ATP -> ADP + proton + 1,2-dihexadec-9-enoyl-sn-glycerol 3-phosphate in the cytosol. diacylglycerol kinase (n-C16:1) (EC 2.7.1.107), encoded by WP_000744285.1 or SAG0165_RS16585 or WP_000833755.1. MetaNetX MNXR94182.
- 1,2-Diacyl-sn-glycerol (dioctadec-11-enoyl, n-C18:1) + ATP -> ADP + proton + 1,2-dioctadec-11-enoyl-sn-glycerol 3-phosphate in the cytosol. diacylglycerol kinase (n-C18:1) (EC 2.7.1.107), encoded by SAG0165_RS16585 or WP_000744285.1 or WP_000833755.1. MetaNetX MNXR94184.
- (2-Aminoethyl)phosphonate + CTP + proton -> CMP-2-aminoethylphosphonate + Diphosphate in the cytosol. Ethanolamine-Phosphate Cytidylyltransferase (EC 2.7.7.14), encoded by SAG0165_RS13610.
- sn-Glycero-3-phosphocholine + Water -> Choline + Glycerol 3-phosphate + proton in the cytosol. Glycerophosphodiester Phosphodiesterase (Glycerophosphocholine) (EC 3.1.4.2, 3.1.4.46), encoded by SAG0165_RS21995 or WP_000942622.1. Rhea 16064; KEGG R01030; MetaNetX MNXR100410.
- Choline + Nicotinamide adenine dinucleotide phosphate <-> betaine aldehyde + proton + Nicotinamide adenine dinucleotide phosphate - reduced in the cytosol. Choline dehydrogenase (NADP), encoded by WP_001200714.1 or SAG0165_RS15885.
- ATP + Choline -> ADP + choline phosphate(1-) + proton in the cytosol. Choline Kinase (EC 2.7.1.32), encoded by WP_000659714.1 or SAG0165_RS13070. Rhea 12840; KEGG R01021; MetaNetX MNXR96702.
- sn-Glycero-3-phosphoethanolamine + Water -> Ethanolamine + Glycerol 3-phosphate + proton in the cytosol. Glycerophosphodiester phosphodiesterase (Glycerophosphoethanolamine) (EC 3.1.4.46), encoded by SAG0165_RS21995 or WP_000942622.1. MetaNetX MNXR2803.
- Glycerophosphoglycerol + Water -> Glycerol 3-phosphate + Glycerol + proton in the cytosol. Glycerophosphodiester phosphodiesterase (Glycerophosphoglycerol) (EC 3.1.4.46), encoded by SAG0165_RS21995 or WP_000942622.1. MetaNetX MNXR69183.
- 1,2-Dianteisopentadecanoyl-sn-glycerol + ATP -> ADP + proton + 1,2-dianteisopentadecanoyl-sn-glycerol 3-phosphate (12-methyl-tetradecanoyl, anteiso-C15) in the cytosol. anteisopentadecanoyl-Diacylglycerol kinase (EC 2.7.1.107), encoded by WP_000833755.1 or WP_000744285.1 or SAG0165_RS16585. MetaNetX MNXR28714.
- 1,2-Diisohexadecanoyl-sn-glycerol + ATP -> ADP + proton + 1,2-diisohexadecanoyl-sn-glycerol 3-phosphate (14-methyl-pentadecanoyl, iso-C16) in the cytosol. isohexadecanoyl-Diacylglycerol kinase (EC 2.7.1.107), encoded by WP_000833755.1 or WP_000744285.1 or SAG0165_RS16585. MetaNetX MNXR28715.
- 1,2-Diisopentadecanoyl-sn-glycerol + ATP -> ADP + proton + 1,2-diisopentadecanoyl-sn-glycerol 3-phosphate (13-methyl-tetradecanoyl, iso-C15) in the cytosol. isopentadecanoyl-Diacylglycerol kinase (EC 2.7.1.107), encoded by SAG0165_RS16585 or WP_000744285.1 or WP_000833755.1. MetaNetX MNXR28713.
- 1,2-Diisotetradecanoyl-sn-glycerol + ATP -> ADP + proton + 1,2-diisotetradecanoyl-sn-glycerol 3-phosphate (12-methyl-tridecanoyl, iso-C14) in the cytosol. isotetradecanoyl-Diacylglycerol kinase (EC 2.7.1.107), encoded by WP_000744285.1 or SAG0165_RS16585 or WP_000833755.1. MetaNetX MNXR28712.
- 2-Acyl-Sn-Glycero-3-Phosphocholine <-> lysophosphatidylcholine in the cytosol. Lysolecithin 2,3-acylmutase, encoded by SAG0165_RS13880 or glmM.
- N-methylethanolaminium phosphate(1-) + CTP + proton <-> CDP-N-methylethanolamine + Diphosphate in the cytosol. CTP:N-methylethanolamine-phosphate cytidylyltransferase, encoded by SAG0165_RS22965 or WP_001865311.1.
- CTP + O-phosphonatoethanaminium(1-) + proton -> CDP-ethanolamine(1-) + Diphosphate in the cytosol. Phosphoethanolamine Cytidyltransferase (EC 2.7.7.14), encoded by SAG0165_RS13610. Rhea 24595; KEGG R02038; MetaNetX MNXR102498.
- 1-alkyl 2-acylglycerol + CDP-ethanolamine(1-) + proton -> 1-alkyl 2-acylglycerol 3-phosphoethanolamine + CMP + Water in the cytosol. Alkyl Acylglycerol Phosphoethanolamine Transferase, encoded by SAG0165_RS15190 or WP_000480027.1.

Genes: WP_001044784.1, SAG0165_RS17440, SAG0165_RS21320, SAG0165_RS15190, WP_000480027.1, WP_000721263.1, 1154880.3.1153.peg, WP_001200714.1, SAG0165_RS15885, WP_000659714.1, SAG0165_RS13070, SAG0165_RS23735, SAG0165_RS22400, WP_000833755.1, WP_000744285.1, SAG0165_RS16585, QOR44_RS09075, SAG0165_RS14920, SAG0165_RS13290, SAG0165_RS13610, WP_001021318.1, SAG0165_RS18705, SAG0165_RS14195, SAG0165_RS20610, WP_000396087.1, SAG0165_RS15260, SAG0165_RS16495, QOR44_RS01865, SAG0165_RS14440, QOR44_RS09470, SAG0165_RS15265, glpK, SAG0165_RS21995, WP_000942622.1, SAG0165_RS13880, glmM, SAG0165_RS22965, WP_001865311.1, SAG0165_RS23225, WP_000239225.1, SAG0165_RS23565